A KEGG organism pathway
Organism: Aggregatibacter actinomycetemcomitans ANH9381 (Prokaryotes > Bacteria > other Gammaproteobacteria > Aggregatibacter)
Projected from a reference pathway through KEGG orthologs, so not all of it need apply to this organism.

[Reactions]
1D-myo-Inositol 3-phosphate => myo-Inositol. 1D-myo-Inositol 3-phosphate + H2O <=> myo-Inositol + Orthophosphate (R01187, EC 3.1.3.25). Catalysed by myo-inositol-1(or 4)-monophosphatase: ANH9381_1203, ANH9381_2199.
Inositol 1-phosphate => myo-Inositol. Inositol 1-phosphate + H2O <=> myo-Inositol + Orthophosphate (R01185, EC 3.1.3.25). Catalysed by myo-inositol-1(or 4)-monophosphatase: ANH9381_1203, ANH9381_2199.
myo-Inositol <=> 2,4,6/3,5-Pentahydroxycyclohexanone. myo-Inositol + NAD+ <=> 2,4,6/3,5-Pentahydroxycyclohexanone + NADH + H+ (R01183, EC 1.1.1.18). Catalysed by myo-inositol 2-dehydrogenase / D-chiro-inositol 1-dehydrogenase: ANH9381_2207.
2,4,6/3,5-Pentahydroxycyclohexanone <=> 3D-3,5/4-Trihydroxycyclohexane-1,2-dione. 2,4,6/3,5-Pentahydroxycyclohexanone <=> 3D-3,5/4-Trihydroxycyclohexane-1,2-dione + H2O (R02782, EC 4.2.1.44). Catalysed by inosose dehydratase: ANH9381_2206.
3D-3,5/4-Trihydroxycyclohexane-1,2-dione => 5-Deoxy-D-glucuronate. 3D-3,5/4-Trihydroxycyclohexane-1,2-dione + H2O <=> 5-Deoxy-D-glucuronate (R08603, EC 3.7.1.22). Catalysed by 3D-(3,5/4)-trihydroxycyclohexane-1,2-dione acylhydrolase (decyclizing): ANH9381_2204.
5-Deoxy-D-glucuronate <=> 2-Deoxy-5-keto-D-gluconic acid (R08503, EC 5.3.1.30). Catalysed by 5-deoxy-glucuronate isomerase: ANH9381_2200.
2-Deoxy-5-keto-D-gluconic acid => 2-Deoxy-5-keto-D-gluconic acid 6-phosphate. 2-Deoxy-5-keto-D-gluconic acid + ATP <=> 2-Deoxy-5-keto-D-gluconic acid 6-phosphate + ADP (R05661, EC 2.7.1.92). Catalysed by 5-dehydro-2-deoxygluconokinase: ANH9381_2203.
3-Oxopropanoate => Acetyl-CoA. 3-Oxopropanoate + CoA + NAD+ <=> Acetyl-CoA + CO2 + NADH + H+ (R00705, EC 1.2.1.18, 1.2.1.27). Catalysed by malonate-semialdehyde dehydrogenase (acetylating) / methylmalonate-semialdehyde dehydrogenase: ANH9381_2197.
3-Oxopropanoate => Acetyl-CoA. 3-Oxopropanoate + CoA + NADP+ <=> Acetyl-CoA + CO2 + NADPH + H+ (R00706, EC 1.2.1.18). Catalysed by malonate-semialdehyde dehydrogenase (acetylating) / methylmalonate-semialdehyde dehydrogenase: ANH9381_2197.
Glycerone phosphate => D-Glyceraldehyde 3-phosphate. D-Glyceraldehyde 3-phosphate <=> Glycerone phosphate (R01015, EC 5.3.1.1). Catalysed by triosephosphate isomerase (TIM): ANH9381_0285.
myo-Inositol 4-phosphate => myo-Inositol. myo-Inositol 4-phosphate + H2O <=> myo-Inositol + Orthophosphate (R01186, EC 3.1.3.25). Catalysed by myo-inositol-1(or 4)-monophosphatase: ANH9381_1203, ANH9381_2199.
1D-chiro-Inositol <=> 1-Keto-D-chiro-inositol. 1D-chiro-Inositol + NAD+ <=> 1-Keto-D-chiro-inositol + NADH + H+ (R09951, EC 1.1.1.369). Catalysed by myo-inositol 2-dehydrogenase / D-chiro-inositol 1-dehydrogenase: ANH9381_2207.

[Compounds on the reference map, across all species]
Acetyl-CoA; D-Glucose 6-phosphate; Glycerone phosphate; D-Glyceraldehyde 3-phosphate; myo-Inositol; D-Glucuronate; 3-Oxopropanoate; D-Tagaturonate; 1,2-Diacyl-sn-glycerol; 2,4,6/3,5-Pentahydroxycyclohexanone; Inositol 1-phosphate; 1-Phosphatidyl-D-myo-inositol; Phytic acid; 1D-myo-Inositol 1,4-bisphosphate; 1D-myo-Inositol 1,3,4-trisphosphate; D-myo-Inositol 1,4,5-trisphosphate; 1D-myo-Inositol 1,3,4,5-tetrakisphosphate; 1-Phosphatidyl-1D-myo-inositol 4-phosphate; 1D-myo-Inositol 1,3,4,5,6-pentakisphosphate; myo-Inositol 4-phosphate; D-Bornesitol; L-Bornesitol; 1D-myo-Inositol 3-phosphate; D-myo-Inositol 1,3-bisphosphate; D-myo-Inositol 3,4-bisphosphate; 3D-3,5/4-Trihydroxycyclohexane-1,2-dione; 1D-myo-Inositol 1,3,4,6-tetrakisphosphate; 1D-myo-Inositol 3,4,5,6-tetrakisphosphate; 1-Phosphatidyl-1D-myo-inositol 3-phosphate; D-myo-Inositol 1,2,4,5,6-pentakisphosphate; Inositol 1,2,3,5,6-pentakisphosphate; 1-Phosphatidyl-D-myo-inositol 4,5-bisphosphate; Phosphatidylinositol-3,4,5-trisphosphate; scyllo-Inositol; 2-Deoxy-5-keto-D-gluconic acid; 2-Deoxy-5-keto-D-gluconic acid 6-phosphate; 1-Diphosinositol pentakisphosphate; 5-PP-InsP5; 1-Phosphatidyl-1D-myo-inositol 3,4-bisphosphate; 1D-myo-Inositol 1,4,5,6-tetrakisphosphate; 1-Phosphatidyl-1D-myo-inositol 3,5-bisphosphate; 1-Phosphatidyl-1D-myo-inositol 5-phosphate; 5-Deoxy-D-glucuronate; CDP-1L-myo-inositol; Bis(1L-myo-inositol)-3,1'-phosphate 1-phosphate; 1D-chiro-Inositol; 1-Keto-D-chiro-inositol; 1D-myo-Inositol 1,5-bis(diphosphate) 2,3,4,6-tetrakisphosphate; 3-Dehydro-scyllo-inosose; 5-Dehydro-L-gluconate

The pathway described above: Inositol phosphate metabolism - Aggregatibacter actinomycetemcomitans ANH9381
KEGG pathway aao00562
Class: Metabolism > Carbohydrate metabolism

[Related pathways]
Glycolysis / Gluconeogenesis; Citrate cycle (TCA cycle); Pentose and glucuronate interconversions; Glycerophospholipid metabolism
